KBase model GCF_000185965.1: Propanoate metabolism
Organism: Pseudoxanthomonas suwonensis 11-1
9 reactions and 8 genes.
The model file names no subsystems; reactions are grouped by the subsystem or pathway that their identifiers have in BiGG, VMH, KEGG or MetaCyc, so a group may be only a fragment of its pathway.

- NAD + CoA + 3-Oxo-2-methylpropanoate <-> NADH + CO2 + Propionyl-CoA in the cytosol. 2-Methyl-3-oxopropanoate:NAD+ oxidoreductase (CoA-propanoylating) (EC 1.2.1.27), encoded by PSESU_RS10640.
- H2O + Oxaloacetate + Propionyl-CoA -> CoA + H+ + 2-Methylcitrate in the cytosol. propanoyl-CoA:oxaloacetate C-propanoyltransferase (thioester-hydrolysing, 1-carboxyethyl-forming) (EC 2.3.3.5, 4.1.3.31), encoded by PSESU_RS11440.
- 2-Methylcitrate <-> H2O + cis-2-Methylaconitate in the cytosol. 2-Hydroxybutane-1,2,3-tricarboxylate hydro-lyase (EC 4.2.1.79), encoded by PSESU_RS01720.
- Methylisocitrate <-> H2O + cis-2-Methylaconitate in the cytosol. (2S,3R)-3-Hydroxybutane-1,2,3-tricarboxylate hydro-lyase (EC 4.2.1.99), encoded by PSESU_RS08520.
- ATP + CoA + Propionate <-> ADP + Phosphate + Propionyl-CoA in the cytosol. Propanoate:CoA ligase (ADP-forming) (EC 6.2.1.13), encoded by PSESU_RS11530 and PSESU_RS01190.
- Methylisocitrate <-> Pyruvate + Succinate in the cytosol. (2S,3R)-3-hydroxybutane-1,2,3-tricarboxylate pyruvate-lyase (succinate-forming) (EC 4.1.3.30), encoded by PSESU_RS11445.
- Glycerone-phosphate -> Phosphate + 2-Oxopropanal in the cytosol. glycerone-phosphate phosphate-lyase (methylglyoxal-forming) (EC 4.2.3.3), encoded by PSESU_RS15105.
- PPi + Propionyladenylate -> ATP + Propionate in the cytosol. ATP:propanoate adenylyltransferase (EC 6.2.1.1, 6.2.1.17), encoded by PSESU_RS01190.
- CoA + Propionyladenylate -> AMP + H+ + Propionyl-CoA in the cytosol. Propionyladenylate:CoA propionyltransferase (EC 6.2.1.1, 6.2.1.17), encoded by PSESU_RS01190.

Genes: PSESU_RS10640, PSESU_RS11440, PSESU_RS11445, PSESU_RS15105, PSESU_RS01190, PSESU_RS11530, PSESU_RS01720, PSESU_RS08520